Vitamin B2 metabolism in Streptococcus agalactiae CCUG 29376
Subsystem of AGORA2 Streptococcus agalactiae CCUG 29376, a genome-scale metabolic model of Streptococcus agalactiae CCUG 29376, version 2.01. It holds 13 reactions and 15 genes.

1. 3,4-Dihydroxy-2-butanone-4-phosphate synthase, EC 4.1.99.12
   D-ribulose 5-phosphate(2-) -> 3,4-dihydroxy-2-butanone 4-phosphate + Formate + H+  (cytosol)
   Genes: 1105255.3.1018_6.peg

2. riboflavin synthase, EC 2.5.1.9
   4-(1-D-Ribitylamino)-5-aminouracil + 3,4-dihydroxy-2-butanone 4-phosphate -> 6,7-Dimethyl-8-(1-D-ribityl)lumazine + 2 H2O + phosphate  (cytosol)
   Genes: 1105255.3.1019_8.peg

3. riboflavin synthase, EC 2.5.1.9
   2 6,7-Dimethyl-8-(1-D-ribityl)lumazine -> 4-(1-D-Ribitylamino)-5-aminouracil + Riboflavin  (cytosol)
   Genes: 1105255.3.1017_10.peg

4. Riboflavin Kinase, EC 2.7.1.26
   ATP + Riboflavin -> ADP + FMN + H+  (cytosol)
   Genes: 1105255.3.876_19_17.peg

5. FMN Adenylyltransferase, EC 2.7.7.2
   ATP + FMN + H+ -> FAD + Diphosphate  (cytosol)
   Genes: 1105255.3.876_19_17.peg

6. FMN reductase, EC 1.5.1.29
   FMN + H+ + NADH -> Reduced FMN + NAD+  (cytosol)
   Genes: WP_000766632.1 or WP_000673642.1

7. diaminohydroxyphosphoribosylaminopryrimidine deaminase (25drapp), EC 3.5.4.26
   2,5-Diamino-6-(ribosylamino)-4-(3H)-pyrimidinone 5-phosphate + H2O + H+ -> 5-Amino-6-(5-phosphoribosylamino)uracil + Ammonium  (cytosol)
   Genes: 1105255.3.1016_2_5.peg

8. 5-amino-6-(5-phosphoribosylamino)uracil reductase, EC 1.1.1.193
   5-Amino-6-(5-phosphoribosylamino)uracil + H+ + NADPH -> 5-Amino-6-(5-phosphoribitylamino)uracil + NADP+  (cytosol)
   Genes: 1105255.3.1016_2_5.peg

9. pyrimidine phosphatase, EC 3.1.3.-
   5-Amino-6-(5-phosphoribitylamino)uracil + H2O -> 4-(1-D-Ribitylamino)-5-aminouracil + phosphate  (cytosol)

10. GTP cyclohydrolase II, EC 3.5.4.25
   GTP + 3 H2O -> 2,5-Diamino-6-hydroxy-4-(5-phosphoribosylamino)-pyrimidine + Formate + 2 H+ + Diphosphate  (cytosol)
   Genes: 1105255.3.1018_6.peg

11. diaminohydroxyphosphoribosylaminopyrimidine deaminase, EC 3.5.4.26
   2,5-Diamino-6-hydroxy-4-(5-phosphoribosylamino)-pyrimidine + H2O + H+ -> 5-Amino-6-(5-phosphoribosylamino)uracil + Ammonium  (cytosol)
   Genes: SAG0055_RS117275 and SAG0055_RS117275

12. GTP diphosphokinase, EC 2.7.6.5
   ATP + GTP -> AMP + Guanosine 3-diphosphate 5-triphosphate + H+  (cytosol)
   Genes: SAG0055_RS112775 or (SAG0055_RS121675 or SAG0055_RS118380 or QOR44_RS09180 or WP_000061344.1 or WP_000449636.1)

13. 5-Nucleotidase (dTMP), EC 3.1.3.35, 3.1.3.5, 3.1.3.89
   H2O + NMN -> phosphate + N-Ribosylnicotinamide  (cytosol)
   Genes: SAG0055_RS121655